MetaCyc:5-deoxystrigol biosynthesis in Arabidopsis thaliana
Subsystem of Model Exported from COBRA Toolbox (emilpaulitz/PCM), a genome-scale metabolic model of Arabidopsis thaliana. It holds 3 reactions and 3 genes.

1. beta-carotene 9-cis-all-trans isomerase, EC 5.2.1.14
   beta-Carotene <=> 9-cis-beta-Carotene  (chloroplast)
   Genes: D27

2. 9-cis-beta-carotene:O2 oxidoreductase (9',10'-cleaving), EC 1.13.11.68
   O2, oxygen + 9-cis-beta-Carotene <=> 9-cis-10'-Apo-beta-carotenal + beta-Ionone  (chloroplast)
   Genes: CCD7

3. 9-cis-10'-apo-beta-carotenal:O2 oxidoreductase (14,15-cleaving, carlactone-forming), EC 1.13.11.69
   2 O2, oxygen + 9-cis-10'-Apo-beta-carotenal <=> Carlactone + (2E,4E,6E)-7-Hydroxy-4-methylhepta-2,4,6-trienal  (chloroplast)
   Genes: CCD8